Citric Acid Cycle in Faecalicoccus pleomorphus DSM 20574
Subsystem of EMBL GEMs Faecalicoccus pleomorphus DSM 20574, a genome-scale metabolic model of Faecalicoccus pleomorphus DSM 20574. It holds 6 reactions and 3 genes.
The model file names no subsystems; reactions are grouped by the subsystem or pathway that their identifiers have in BiGG, VMH, KEGG or MetaCyc, so a group may be only a fragment of its pathway.

- Acetyl-CoA + H2O + Oxaloacetate => Citrate + CoA + H+ in the cytosol. Citrate synthase (EC 2.3.3.3), encoded by DYD58_RS00815 [WP_022790644_1].
- Citrate <=> Isocitrate in the cytosol. Aconitase (EC 4.2.1.3), encoded by DYD58_RS00820 [WP_022790645_1].
- Cis-Aconitate + H2O <=> Isocitrate in the cytosol. Aconitase (half-reaction B, Isocitrate hydro-lyase) (EC 4.2.1.3), encoded by DYD58_RS00820 [WP_022790645_1].
- Citrate <=> Cis-Aconitate + H2O in the cytosol. Aconitase (half-reaction A, Citrate hydro-lyase) (EC 4.2.1.3), encoded by DYD58_RS00820 [WP_022790645_1].
- Fumarate + H2O <=> L-Malate in the cytosol. Fumarase (EC 4.2.1.2), encoded by DYD58_RS04850 [WP_022789202_1].
- ATP + CoA + Succinate <=> ADP + Phosphate + Succinyl-CoA in the cytosol. Succinyl-CoA synthetase (ADP-forming) (EC 6.2.1.5), no gene assigned.